One subsystem of lane122s000601_bin.3.s (franciscozorrilla/soil_auxo), a genome-scale metabolic model of an organism or community that the file does not name: 9 reactions and 14 genes.
The model file names no subsystems; reactions are grouped by the subsystem or pathway that their identifiers have in BiGG, VMH, KEGG or MetaCyc, so a group may be only a fragment of its pathway.

reaction | equation | compartment | EC | gene rule | PMID
Acetate kinase | Acetate + ATP <-> Acetyl phosphate + ADP | cytosol | 2.7.2.1, 2.7.2.15 | NODE_1_length_1019408_cov_8_645550_176 | -
Acetyl-CoA synthetase | Acetate + ATP + CoA -> Acetyl-CoA + AMP + Diphosphate | cytosol | 6.2.1.1 | NODE_5_length_360604_cov_8_350725_311 | -
Acetaldehyde dehydrogenase (acetylating) | Acetaldehyde + CoA + NAD+ <-> Acetyl-CoA + H+ + NADH | cytosol | 1.2.1.10 | NODE_4_length_364994_cov_8_552060_7 | -
Alcohol dehydrogenase (ethanol) | Ethanol + NAD+ <-> Acetaldehyde + H+ + NADH | cytosol | 1.1.1.1, 1.1.1.71 | NODE_5_length_360604_cov_8_350725_38 | -
D-lactate dehydrogenase | D-Lactate + NAD+ <-> H+ + NADH + Pyruvate | cytosol | 1.1.1.28 | NODE_2_length_952216_cov_8_265472_5 | -
Pyruvate formate lyase | CoA + Pyruvate -> Acetyl-CoA + Formate | cytosol | 2.3.1.54 | NODE_3_length_644812_cov_8_621282_353 | -
Pyruvate flavodoxin oxidoreductase | CoA + Flavodoxin (oxidized) - obsolete + H+ + Pyruvate -> Acetyl-CoA + CO2 + Flavodoxin (reduced) - obsolete | cytosol | 1.2.7.-, 1.2.7.1 | NODE_2_length_952216_cov_8_265472_213 or NODE_3_length_644812_cov_8_621282_355 | -
Sodium transport out via ABC system | ATP [cytosol] + H2O [cytosol] + Sodium [cytosol] -> ADP [cytosol] + H+ [cytosol] + Sodium [extracellular space] + Phosphate [cytosol] | several | 3.6.3.15, 3.6.3.7 | NODE_5_length_360604_cov_8_350725_283 and NODE_5_length_360604_cov_8_350725_284 | -
Oxaloacetate decarboxylase | H+ + Oxaloacetate -> CO2 + Pyruvate | cytosol | 1.1.1.38, 1.1.1.40, 4.1.1.3 | NODE_2_length_952216_cov_8_265472_241 or (NODE_3_length_644812_cov_8_621282_416 and NODE_3_length_644812_cov_8_621282_417 and NODE_3_length_644812_cov_8_621282_418) | -

Genes: NODE_4_length_364994_cov_8_552060_7, NODE_1_length_1019408_cov_8_645550_176, NODE_5_length_360604_cov_8_350725_311, NODE_5_length_360604_cov_8_350725_38, NODE_2_length_952216_cov_8_265472_5, NODE_5_length_360604_cov_8_350725_283, NODE_5_length_360604_cov_8_350725_284, NODE_2_length_952216_cov_8_265472_241, NODE_3_length_644812_cov_8_621282_416, NODE_3_length_644812_cov_8_621282_417, NODE_3_length_644812_cov_8_621282_418, NODE_3_length_644812_cov_8_621282_353, NODE_2_length_952216_cov_8_265472_213, NODE_3_length_644812_cov_8_621282_355

Subsystem: Pyruvate metabolism